1235829.3 (emmamglass/PATHGENN): Glutathione metabolism
Organism: Streptococcus pyogenes A20
4 reactions and 4 genes.
The model file names no subsystems; reactions are grouped by the subsystem or pathway that their identifiers have in BiGG, VMH, KEGG or MetaCyc, so a group may be only a fragment of its pathway.
The model names genes by KEGG entries, such as spy:SPy_1239. These are probably homologs, not this organism's own genes.

1. Cytosol Aminopeptidase, EC 3.4.11.1, 3.4.11.2, 3.4.11.23
   R-S-Cysteinylglycine + H2O ⇌ R-S-Alanine + Glycine  (cytosol)
   Genes: spy:SPy_1239

2. L-cysteinylglycine dipeptidase, EC 3.4.11.1, 3.4.11.2, 3.4.11.23
   Cys-Gly + H2O ⇌ Glycine + L-Cysteine  (cytosol)
   Genes: spy:SPy_1239

3. GLUTATHIONE PEROXIDASE 6, EC 1.11.1.9
   H2O2 + 2 GSH → 2 H2O + Oxidized glutathione  (cytosol)
   Genes: hdn:Hden_1961 or spy:SPy_0605

4. Glutathione Reductase (Nadph), EC 1.6.4.2, 1.8.1.7
   NADPH + H+ + Oxidized glutathione ⇌ NADP + 2 GSH  (cytosol)
   Genes: spy:SPy_0813

Genes: hdn:Hden_1961, spy:SPy_0605, spy:SPy_0813, spy:SPy_1239